One subsystem of Model Exported from COBRA Toolbox (hongzhonglu/yeast_GEM_multi_omics_analysis), a genome-scale metabolic model of Saccharomyces cerevisiae S288C: 8 reactions and 6 genes.

1. 2-Deoxy-D-glucose 6-phosphate phosphohydrolase
   H2O + 2-deoxy-D-glucose 6-phosphate <-> phosphate + 2-deoxy-D-glucose  (cytoplasm)
   Genes: DOG2 [YHR043C] or DOG1 [YHR044C]
   Note: added after new annotation (PR #142)

2. urea hydro-lyase (cyanamide-forming)
   urea <-> H2O + Cyanamide  (cytoplasm)
   Genes: DDI3 [YFL061W] or DDI2 [YNL335W]
   Note: added after new annotation (PR #142)

3. 4-nitrophenyl phosphate phosphohydrolase
   H2O + 4-nitrophenyl phosphate <-> H+ + phosphate + 4-nitrophenol  (cytoplasm)
   Genes: PHO13 [YDL236W]
   Note: added after new annotation (PR #142)

4. beta-glucosidase (methyl-alpha-D-glucoside)
   H2O + methyl alpha-D-glucopyranoside <-> D-glucose + methanol  (cytoplasm)

5. arabinose reductase (D-arabinose)
   D-arabinose + H+ + NADPH -> NADP(+) + D-arabinitol  (cytoplasm)
   Note: added after the Biolog update (PR #149); D-arabinose_C Source

6. D-arabinose 1-dehydrogenase (NADP)
   D-arabinose + NADP(+) -> D-arabinono-1,4-lactone + H+ + NADPH  (cytoplasm)
   Genes: ARA1 [YBR149W]

7. Carboxylic ester hydrolases
   acetate + H+ + Hydroquinone -> H2O + 4-hydroxyphenyl acetate  (cytoplasm)
   Note: metabolites observed in metabolomics data (PR #156)

8. 3-oxopropanoate carboxy-lyase
   H+ + 3-oxopropanoate -> acetaldehyde + CO2  (cytoplasm)
   Note: metabolites observed in metabolomics data (PR #156)

Subsystem: Alternate carbon metabolism